552398.0 (lanl/friendlyNets): Nicotinate and nicotinamide metabolism
Organism: Ruminococcaceae bacterium D16
11 reactions and 7 genes.
The model file names no subsystems; reactions are grouped by the subsystem or pathway that their identifiers have in BiGG, VMH, KEGG or MetaCyc, so a group may be only a fragment of its pathway.

1. NAD+ phosphohydrolase (rxn00076_c0), EC 3.6.1.22, 3.6.1.9
   H2O + NAD => AMP + 2 H+ + Nicotinamide ribonucleotide  (cytosol)
   Genes: EGJ47318.2

2. Nicotinamide ribonucleotide phosphohydrolase (rxn01670_c0), EC 3.1.3.5
   H2O + Nicotinamide ribonucleotide => N-Ribosylnicotinamide + Phosphate  (cytosol)
   Genes: EGJ48210.2

3. N-Ribosylnicotinamide:orthophosphate ribosyltransferase (rxn01646_c0), EC 2.4.2.1
   Phosphate + N-Ribosylnicotinamide <=> Nicotinamide + H+ + Ribose 1-phosphate  (cytosol)
   Genes: EGJ46442.1

4. Nicotinate D-ribonucleoside:orthophosphate ribosyltransferase (rxn01647_c0), EC 2.4.2.1
   Phosphate + Nicotinate D-ribonucleoside <=> H+ + Niacin + Ribose 1-phosphate  (cytosol)
   Genes: EGJ46442.1

5. nicotinic acid mononucleotide pyrophosphorylase (rxn08981_c0), EC 2.4.2.11, 6.3.4.21
   Niacin + H2O + ATP + PRPP => ADP + Phosphate + PPi + H+ + Nicotinate ribonucleotide  (cytosol)
   Genes: EQN60288.1

6. Nicotinate D-ribonucleotide phosphohydrolase (rxn02400_c0), EC 3.1.3.5
   Nicotinate ribonucleotide + H2O => Nicotinate D-ribonucleoside + Phosphate  (cytosol)
   Genes: EGJ48210.2

7. Nicotinamide-D-ribonucleotide amidohydrolase (rxn01669_c0), EC 3.5.1.42
   H2O + Nicotinamide ribonucleotide <=> NH3 + Nicotinate ribonucleotide  (cytosol)
   Genes: EGJ47305.1

8. Nicotinate D-ribonucleotide:diphosphate phosphoribosyltransferase (rxn01265_c0), EC 2.4.2.11
   PPi + Nicotinate ribonucleotide <=> PRPP + Niacin  (cytosol)
   Genes: EQN60288.1

9. ATP:nicotinamide-nucleotide adenylyltransferase (rxn00105_c0), EC 2.7.7.1, 2.7.7.18
   ATP + Nicotinamide ribonucleotide => NAD + PPi  (cytosol)

10. ATP:NAD+ 2'-phosphotransferase (rxn00077_c0), EC 2.7.1.23
   ATP + NAD => NADP + ADP + H+  (cytosol)
   Genes: EGJ47770.1

11. deamido-NAD+:ammonia ligase (AMP-forming) (rxn00138_c0), EC 6.3.1.5, 6.3.5.1
   Deamido-NAD + ATP + NH3 => NAD + PPi + AMP + 2 H+  (cytosol)
   Genes: EGJ47250.2